Pathway: Pyruvate metabolism - Wolbachia endosymbiont of Drosophila melanogaster
KEGG pathway wol00620
Organism: Wolbachia endosymbiont of Drosophila melanogaster (Prokaryotes > Bacteria > Alphaproteobacteria > Wolbachia)
Derived from the reference map by orthology, which does not show that the pathway is active here.
Class: Metabolism > Carbohydrate metabolism

[Pyruvate oxidation, pyruvate => acetyl-CoA (module M00307, complete in this genome)]
1) Pyruvate + Thiamin diphosphate => 2-(alpha-Hydroxyethyl)thiamine diphosphate. Pyruvate + Thiamin diphosphate <=> 2-(alpha-Hydroxyethyl)thiamine diphosphate + CO2 (R00014, EC 1.2.4.1). Catalysed by pyruvate dehydrogenase E1 component subunit alpha: pdhA (WD_0416); pyruvate dehydrogenase E1 component subunit beta: WD_0473.
2) 2-(alpha-Hydroxyethyl)thiamine diphosphate + Enzyme N6-(lipoyl)lysine <=> [Dihydrolipoyllysine-residue acetyltransferase] S-acetyldihydrolipoyllysine + Thiamin diphosphate (R03270, EC 1.2.4.1). Catalysed by pyruvate dehydrogenase E1 component subunit alpha: pdhA; pyruvate dehydrogenase E1 component subunit beta: WD_0473.
3) [Dihydrolipoyllysine-residue acetyltransferase] S-acetyldihydrolipoyllysine <=> Acetyl-CoA + Enzyme N6-(dihydrolipoyl)lysine. Acetyl-CoA + Enzyme N6-(dihydrolipoyl)lysine <=> CoA + [Dihydrolipoyllysine-residue acetyltransferase] S-acetyldihydrolipoyllysine (R02569, EC 2.3.1.12). Catalysed by pyruvate dehydrogenase E2 component (dihydrolipoyllysine-residue acetyltransferase): aceF (WD_1177).
  Alternative to steps 1-3: Pyruvate => Acetyl-CoA. Pyruvate + CoA + NAD+ <=> Acetyl-CoA + CO2 + NADH + H+ (R00209, EC 1.2.1.104). Catalysed by pyruvate dehydrogenase E1 component subunit alpha: pdhA; pyruvate dehydrogenase E1 component subunit beta: WD_0473; dihydrolipoyl dehydrogenase: lpdA (WD_0325), lpdA (WD_0751); pyruvate dehydrogenase E2 component (dihydrolipoyllysine-residue acetyltransferase): aceF.
4) Enzyme N6-(dihydrolipoyl)lysine <=> Enzyme N6-(lipoyl)lysine. Enzyme N6-(dihydrolipoyl)lysine + NAD+ <=> Enzyme N6-(lipoyl)lysine + NADH + H+ (R07618, EC 1.8.1.4). Catalysed by dihydrolipoyl dehydrogenase: lpdA.

[CAM (Crassulacean acid metabolism), light (module M00169, complete in this genome)]
1) (S)-Malate <=> Pyruvate + CO2. (S)-Malate + NADP+ <=> Pyruvate + CO2 + NADPH + H+ (R00216, EC 1.1.1.40). Catalysed by malate dehydrogenase (oxaloacetate-decarboxylating)(NADP+): maeB (WD_0488).
2) Pyruvate <=> Phosphoenolpyruvate. ATP + Pyruvate + Orthophosphate <=> AMP + Phosphoenolpyruvate + Diphosphate (R00206, EC 2.7.9.1). Catalysed by pyruvate, orthophosphate dikinase: ppdK (WD_0690).

[Further reactions]
  Oxaloacetate <=> (S)-Malate. (S)-Malate + NAD+ <=> Oxaloacetate + NADH + H+ (R00342, EC 1.1.1.37). Catalysed by malate dehydrogenase: mdh (WD_1121).
  (S)-Malate <=> Fumarate. (S)-Malate <=> Fumarate + H2O (R01082, EC 4.2.1.2). Catalysed by fumarate hydratase, class II: fumC (WD_0492).

[Modules complete in this genome]
  Pyruvate oxidation, pyruvate => acetyl-CoA (M00307)
  CAM (Crassulacean acid metabolism), light (M00169)
